Respiration in Parabacteroides sp D25
Subsystem of AGORA2 Parabacteroides sp D25, a genome-scale metabolic model of Parabacteroides sp D25, version 2.01. It holds 10 reactions and 4 genes.
Reactions are grouped by the subsystem they have in other AGORA2 strains.

1. ATP synthase (four protons for one ATP), periplasmatic
   ADP [cytoplasm] + 4 H+ [periplasm] + phosphate [cytoplasm] → ATP [cytoplasm] + H2O [cytoplasm] + 3 H+ [cytoplasm]

2. cytochrome oxidase bd (ubiquinol-8: 2 protons), periplasmatic
   2 H+ [cytoplasm] + 0.5 O2 [cytoplasm] + Ubiquinol-8 [cytoplasm] → H2O [cytoplasm] + 2 H+ [periplasm] + Ubiquinone-8 [cytoplasm]

3. hydrogenase (ubiquinone-8: 2 protons), periplasmatic
   Hydrogen [cytoplasm] + 2 H+ [cytoplasm] + Ubiquinone-8 [cytoplasm] → 2 H+ [periplasm] + Ubiquinol-8 [cytoplasm]

4. Hydrogenase (Demethylmenaquinone-8: 2 protons), EC 1.12.99.6
   2-Demethylmenaquinone 8 + Hydrogen → 2-Demethylmenaquinol 8  (cytoplasm)
   Genes: HMPREF0999_RS10420 and HMPREF0999_RS10415
   MetaNetX MNXR69268

5. NADH dehydrogenase (ubiquinone-8 ), EC 1.6.5.3
   H+ + NADH + Ubiquinone-8 → NAD+ + Ubiquinol-8  (cytoplasm)
   Genes: HMPREF0999_RS20415
   MetaNetX MNXR83430

6. NADH dehydrogenase (demethylmenaquinone-8 & 0 protons), EC 1.6.5.3
   2-Demethylmenaquinone 8 + H+ + NADH → 2-Demethylmenaquinol 8 + NAD+  (cytoplasm)
   Genes: HMPREF0999_RS20415
   MetaNetX MNXR26765

7. Cytochrome c nitrite reductase, EC 1.7.2.2
   6 Ferricytochrome c + 2 H2O + Ammonium ⇌ 6 Ferrocytochrome C + 8 H+ + Nitrite  (cytoplasm)
   Genes: HMPREF0999_RS20690
   MetaNetX MNXR93873

8. cytochrome oxidase bd (menaquinol-8: 2 protons), periplasmatic
   2 H+ [cytoplasm] + Menaquinol 8 [cytoplasm] + 0.5 O2 [cytoplasm] → H2O [cytoplasm] + 2 H+ [periplasm] + Menaquinone 8 [cytoplasm]

9. Hydrogenase (menaquinone8: 2 protons), periplasmatic
   Hydrogen [cytoplasm] + 2 H+ [cytoplasm] + Menaquinone 8 [cytoplasm] → 2 H+ [periplasm] + Menaquinol 8 [cytoplasm]

10. NADH dehydrogenase (menaquinone-8 & 0 protons), EC 1.6.5.3
   H+ + Menaquinone 8 + NADH → Menaquinol 8 + NAD+  (cytoplasm)
   Genes: HMPREF0999_RS20415
   MetaNetX MNXR83428